S74_minglc_871_04-11-2021 (andreas-wagner-uzh/community-assembly-2022): Tyrosine metabolism
Organism: an organism or community that the file does not name
12 reactions.
The model file names no subsystems; reactions are grouped by the subsystem or pathway that their identifiers have in BiGG, VMH, KEGG or MetaCyc, so a group may be only a fragment of its pathway.

- H2O + NAD + 5-Carboxymethyl-2-hydroxymuconic semialdehyde <=> NADH + H+ + 5-Carboxymethyl-2-hydroxymuconate in the cytosol. 5-carboxymethyl-2-hydroxymuconic-semialdehyde:NAD+ oxidoreductase, no gene assigned.
- 5-Carboxymethyl-2-hydroxymuconate => 5-Carboxy-2-oxohept-3-enedioate in the cytosol. 5-Carboxymethyl-2-hydroxymuconate, no gene assigned.
- H2O + NADP + 5-Carboxymethyl-2-hydroxymuconic semialdehyde <=> NADPH + H+ + 5-Carboxymethyl-2-hydroxymuconate in the cytosol. 5-Carboxymethyl-2-hydroxymuconic-semialdehyde:NADP+ oxidoreductase, no gene assigned.
- NADP + HPL <=> NADPH + H+ + p-hydroxyphenylpyruvate in the cytosol. 4-Hydroxyphenyllactate:NADP+ oxidoreductase, no gene assigned.
- NADH + O2 + H+ + 3-Hydroxyphenylacetate => H2O + NAD + Homoprotocatechuate in the cytosol. 3-Hydroxyphenylacetate,NADH:oxygen oxidoreductase (3-hydroxylating), no gene assigned.
- O2 + L-Tyrosine <=> H2O + Dopaquinone in the cytosol. L-Tyrosine,L-dopa:oxygen oxidoreductase, no gene assigned.
- H2O + O2 + tym => NH3 + H2O2 + 4-Hydroxyphenylacetaldehyde in the cytosol. Tyramine:oxygen oxidoreductase(deaminating)(flavin-containing), no gene assigned.
- H2O + NADP + 4-Hydroxyphenylacetaldehyde <=> NADPH + H+ + 4-Hydroxyphenylacetate in the cytosol. 4-Hydroxyphenylacetaldehyde:NADP+ oxidoreductase, no gene assigned.
- NADH + O2 + H+ + 4-Hydroxyphenylacetate => H2O + NAD + Homoprotocatechuate in the cytosol. 4-hydroxyphenylacetate,NADH:oxygen oxidoreductase (3-hydroxylating), no gene assigned.
- NADPH + O2 + H+ + 4-Hydroxyphenylacetate => H2O + NADP + Homogentisate in the cytosol. 4-hydroxyphenylacetate,NADPH:oxygen oxidoreductase (1-hydroxylating), no gene assigned.
- NADH + O2 + H+ + 4-Hydroxyphenylacetate => H2O + NAD + Homogentisate in the cytosol. 4-hydroxyphenylacetate,NADH:oxygen oxidoreductase (1-hydroxylating), no gene assigned.
- Gentisate <=> CO2 + Quinol in the cytosol. Gentisate carboxy-lyase, no gene assigned.